Model Exported from COBRA Toolbox (emilpaulitz/PCM): Alanine, aspartate and glutamate metabolism
Organism: an organism or community that the file does not name
39 reactions and 17 genes.

reaction | equation | compartment | EC | gene rule | PMID
R01083_EXP_1: N6-(1,2-dicarboxyethyl)AMP AMP-lyase (fumarate-forming) | adenylo-succinate + 1.83548 prot_G00120 -> Adenosine 5-monophosphate + Fumarate | chloroplast | 4.3.2.2 | ATKyr_1_1G41430 | -
R01086_REV: 2-(Nomega-L-arginino)succinate arginine-lyase (fumarate-forming) (reversible) | L-Arginine + 2 H+, proton + Fumarate + 0.00456598 prot_G01554 -> N-(L-Arginino)succinate | chloroplast | 4.3.2.1 | ATKyr_1_5G19190 | -
R01086: 2-(Nomega-L-arginino)succinate arginine-lyase (fumarate-forming) | N-(L-Arginino)succinate + 0.00456598 prot_G01554 -> L-Arginine + 2 H+, proton + Fumarate | chloroplast | 4.3.2.1 | ATKyr_1_5G19190 | -
R00093: L-glutamate:NAD+ oxidoreductase (transaminating) | NADH + alpha-Ketoglutarate, 2-Oxoglutarate + Glutamine + H+, proton + 0.80169 prot_G01364 -> 2 Glutamate + NAD+ | chloroplast | 1.4.1.14 | ATKyr_1_5G52350 | -
R00243: L-glutamate:NAD+ oxidoreductase (deaminating) | H2O, water + Glutamate + NAD+ + 0.414779 prot_Q9LV03 -> NADH + alpha-Ketoglutarate, 2-Oxoglutarate + H+, proton + Ammonia | chloroplast | 1.4.1.14, 1.4.1.2, 1.4.1.3 | At5g53460 | -
R00114: L-glutamate:NADP+ oxidoreductase (transaminating) | NADPH + alpha-Ketoglutarate, 2-Oxoglutarate + Glutamine + H+, proton + 1.33934 prot_G01364 -> NADP+ + 2 Glutamate | chloroplast | 1.4.1.13 | ATKyr_1_5G52350 | -
R00248: L-glutamate:NADP+ oxidoreductase (deaminating) | H2O, water + NADP+ + Glutamate + 0.446876 prot_standard -> NADPH + alpha-Ketoglutarate, 2-Oxoglutarate + H+, proton + Ammonia | chloroplast | 1.4.1.13, 1.4.1.3, 1.4.1.4 | - | -
R00243_REV: L-glutamate:NAD+ oxidoreductase (deaminating) (reversible) | NADH + alpha-Ketoglutarate, 2-Oxoglutarate + H+, proton + Ammonia + 0.168154 prot_Q9LV03 -> H2O, water + Glutamate + NAD+ | chloroplast | 1.4.1.14, 1.4.1.2, 1.4.1.3 | At5g53460 | -
R00149: carbon-dioxide:ammonia ligase (ADP-forming,carbamate-phosphorylating) | H2O, water + 2 Adenosine 5-triphosphate + CO2, carbon dioxide + Ammonia + 6.30003 prot_Q42601 -> 2 Adenosine 5-diphosphate + Orthophosphate + 3 H+, proton + Carbamoyl phosphate | chloroplast | 6.3.4.16 | At1g29900 | -
R00248_REV: L-glutamate:NADP+ oxidoreductase (deaminating) (reversible) | NADPH + alpha-Ketoglutarate, 2-Oxoglutarate + H+, proton + Ammonia + 0.446876 prot_standard -> H2O, water + NADP+ + Glutamate | chloroplast | 1.4.1.13, 1.4.1.3, 1.4.1.4 | - | -
R00256_EXP_1: L-glutamine amidohydrolase | H2O, water + Glutamine + 2.9523 prot_G00586 -> Glutamate + Ammonia | chloroplast | 1.4.7.1, 2.6.1.85, 6.3.4.2, 6.3.5.5 | ATKyr_1_2G29550 | -
R00261: L-glutamate 1-carboxy-lyase (4-aminobutanoate-forming) | Glutamate + H+, proton + 0.446876 prot_standard -> 4-Aminobutanoate + CO2, carbon dioxide | chloroplast | 4.1.1.15 | - | -
R01648: 4-aminobutanoate:2-oxoglutarate aminotransferase | alpha-Ketoglutarate, 2-Oxoglutarate + H+, proton + 4-Aminobutanoate + 0.446876 prot_standard -> Glutamate + Succinate semialdehyde | chloroplast | 2.6.1.19 | - | -
R00355_REV_EXP_1: L-Aspartate:2-oxoglutarate aminotransferase (reversible) | Glutamate + Oxaloacetate + 0.0205236 prot_G00494 -> alpha-Ketoglutarate, 2-Oxoglutarate + Aspartate | chloroplast | 2.6.1.1 | ATKyr_1_2G23420 | -
R00355_EXP_1: L-Aspartate:2-oxoglutarate aminotransferase | alpha-Ketoglutarate, 2-Oxoglutarate + Aspartate + 0.0205236 prot_G00494 -> Glutamate + Oxaloacetate | chloroplast | 2.6.1.1 | ATKyr_1_2G23420 | -
R00355_REV_EXP_2: L-Aspartate:2-oxoglutarate aminotransferase (reversible) | Glutamate + Oxaloacetate + 0.0206248 prot_G01127 -> alpha-Ketoglutarate, 2-Oxoglutarate + Aspartate | chloroplast | 2.6.1.1 | ATKyr_1_4G39250 | -
R00355_EXP_2: L-Aspartate:2-oxoglutarate aminotransferase | alpha-Ketoglutarate, 2-Oxoglutarate + Aspartate + 0.0206248 prot_G01127 -> Glutamate + Oxaloacetate | chloroplast | 2.6.1.1 | ATKyr_1_4G39250 | -
R01072_EXP_1: 5-phosphoribosylamine:diphosphate phospho-alpha-D-ribosyltransferase (glutamate-amidating) | Diphosphate, Pyrophosphate + Glutamate + 5-phospho-beta-D-ribosylaminium + 0.00689183 prot_G00506 -> H2O, water + Glutamine + 5-Phosphoribosyl 1-pyrophosphate | chloroplast | 2.4.2.14 | ATKyr_1_2G18080 | -
R00256_EXP_2: L-glutamine amidohydrolase | H2O, water + Glutamine + 5.08203 prot_G00505 -> Glutamate + Ammonia | chloroplast | 1.4.7.1, 2.6.1.85, 6.3.4.2, 6.3.5.5 | ATKyr_1_2G41660 | -
R01072_EXP_2: 5-phosphoribosylamine:diphosphate phospho-alpha-D-ribosyltransferase (glutamate-amidating) | Diphosphate, Pyrophosphate + Glutamate + 5-phospho-beta-D-ribosylaminium + 0.00679554 prot_G01199 -> H2O, water + Glutamine + 5-Phosphoribosyl 1-pyrophosphate | chloroplast | 2.4.2.14 | ATKyr_1_4G42110 | -
R00256_EXP_3: L-glutamine amidohydrolase | H2O, water + Glutamine + 5.05549 prot_G01344 -> Glutamate + Ammonia | chloroplast | 1.4.7.1, 2.6.1.85, 6.3.4.2, 6.3.5.5 | ATKyr_1_5G12970 | -
R01072_EXP_3: 5-phosphoribosylamine:diphosphate phospho-alpha-D-ribosyltransferase (glutamate-amidating) | Diphosphate, Pyrophosphate + Glutamate + 5-phospho-beta-D-ribosylaminium + 0.00647396 prot_G01125 -> H2O, water + Glutamine + 5-Phosphoribosyl 1-pyrophosphate | chloroplast | 2.4.2.14 | ATKyr_1_4G46130 | -
R00256_EXP_4: L-glutamine amidohydrolase | H2O, water + Glutamine + 6.92819 prot_G01364 -> Glutamate + Ammonia | chloroplast | 1.4.7.1, 2.6.1.85, 6.3.4.2, 6.3.5.5 | ATKyr_1_5G52350 | -
R01648_REV: 4-aminobutanoate:2-oxoglutarate aminotransferase (reversible) | Glutamate + Succinate semialdehyde + 0.446876 prot_standard -> alpha-Ketoglutarate, 2-Oxoglutarate + H+, proton + 4-Aminobutanoate | chloroplast | 2.6.1.19 | - | -
R00269: 2-oxoglutaramate amidohydrolase | H2O, water + 2-Oxoglutaramate + 0.0577463 prot_Q8RUF8 -> alpha-Ketoglutarate, 2-Oxoglutarate + H+, proton + Ammonia | chloroplast | 3.5.1.111, 3.5.1.3 | At5g12040 | -
R00348: 2-oxosuccinamate amidohydrolase | H2O, water + 2-Oxosuccinamate + 9.74155 prot_Q8RUF8 -> Oxaloacetate + H+, proton + Ammonia | chloroplast | 3.5.1.3 | At5g12040 | -
R00400_EXP_1: Asp aminotransferase | Oxaloacetate + L-Alanine + 0.0917267 prot_G00494 -> Pyruvate + Aspartate | chloroplast | 2.6.1.12 | ATKyr_1_2G23420 | -
R00400_REV_EXP_1: Asp aminotransferase (reversible) | Pyruvate + Aspartate + 0.16866 prot_G00494 -> Oxaloacetate + L-Alanine | chloroplast | 2.6.1.12 | ATKyr_1_2G23420 | -
R00400_EXP_2: Asp aminotransferase | Oxaloacetate + L-Alanine + 0.00607673 prot_G01127 -> Pyruvate + Aspartate | chloroplast | 2.6.1.12 | ATKyr_1_4G39250 | -
R00400_REV_EXP_2: Asp aminotransferase (reversible) | Pyruvate + Aspartate + 0.0139394 prot_G01127 -> Oxaloacetate + L-Alanine | chloroplast | 2.6.1.12 | ATKyr_1_4G39250 | -
R00357: L-Aspartic acid:oxygen oxidoreductase (deaminating) | H2O, water + O2, oxygen + Aspartate + 1.56284 prot_G01566 -> Hydrogen peroxide + Oxaloacetate + Ammonia | chloroplast | 1.4.3.16 | ATKyr_1_5G22530 | -
R00578: L-aspartate:L-glutamine amido-ligase (AMP-forming) | H2O, water + Adenosine 5-triphosphate + Aspartate + Glutamine + 0.446876 prot_standard -> Adenosine 5-monophosphate + Diphosphate, Pyrophosphate + Glutamate + H+, proton + L-Asparagine | chloroplast | 6.3.5.4 | - | -
R00485: L-asparagine amidohydrolase | H2O, water + L-Asparagine + 0.446876 prot_standard -> Aspartate + Ammonia | chloroplast | 3.5.1.1, 3.5.1.38, 3.5.5.4 | - | -
R01954: L-Citrulline:L-aspartate ligase (AMP-forming) | Adenosine 5-triphosphate + Aspartate + L-Citrulline + 0.723137 prot_G00998 -> Adenosine 5-monophosphate + Diphosphate, Pyrophosphate + N-(L-Arginino)succinate | chloroplast | 6.3.4.5 | ATKyr_1_4G32150 | -
R00713: succinate-semialdehyde:NAD+ oxidoreductase | H2O, water + Succinate semialdehyde + NAD+ + 0.446876 prot_standard -> NADH + Succinate + H+, proton | chloroplast | 1.2.1.16, 1.2.1.24 | - | -
R01072_REV_EXP_1: 5-phosphoribosylamine:diphosphate phospho-alpha-D-ribosyltransferase (glutamate-amidating) (reversible) | H2O, water + Glutamine + 5-Phosphoribosyl 1-pyrophosphate + 0.00689183 prot_G00506 -> Diphosphate, Pyrophosphate + Glutamate + 5-phospho-beta-D-ribosylaminium | chloroplast | 2.4.2.14 | ATKyr_1_2G18080 | -
R01072_REV_EXP_2: 5-phosphoribosylamine:diphosphate phospho-alpha-D-ribosyltransferase (glutamate-amidating) (reversible) | H2O, water + Glutamine + 5-Phosphoribosyl 1-pyrophosphate + 0.00679554 prot_G01199 -> Diphosphate, Pyrophosphate + Glutamate + 5-phospho-beta-D-ribosylaminium | chloroplast | 2.4.2.14 | ATKyr_1_4G42110 | -
R01072_REV_EXP_3: 5-phosphoribosylamine:diphosphate phospho-alpha-D-ribosyltransferase (glutamate-amidating) (reversible) | H2O, water + Glutamine + 5-Phosphoribosyl 1-pyrophosphate + 0.00647396 prot_G01125 -> Diphosphate, Pyrophosphate + Glutamate + 5-phospho-beta-D-ribosylaminium | chloroplast | 2.4.2.14 | ATKyr_1_4G46130 | -
R01083_EXP_2: N6-(1,2-dicarboxyethyl)AMP AMP-lyase (fumarate-forming) | adenylo-succinate + 1.85419 prot_G01184 -> Adenosine 5-monophosphate + Fumarate | chloroplast | 4.3.2.2 | ATKyr_1_4G25870 | -